Pathway: Biosynthesis of unsaturated fatty acids - Mycobacterium canettii CIPT 140070008
KEGG pathway mcv01040
Organism: Mycobacterium canettii CIPT 140070008 (Prokaryotes > Bacteria > Actinomycetota > Mycobacterium)
Genes are placed on KEGG's reference pathway by orthology. The organism may not use every step.
Class: Metabolism > Lipid metabolism

[Reactions]
  Palmitoyl-CoA => Hexadecanoic acid. Palmitoyl-CoA + H2O <=> CoA + Hexadecanoic acid (R01274, EC 3.1.2.20). Catalysed by acyl-CoA thioesterase II: tesB (BN43_30734), tesB (BN43_40282).
  Octadecanoyl-[acyl-carrier protein] => Oleoyl-[acyl-carrier protein]. Octadecanoyl-[acyl-carrier protein] + 2 Reduced ferredoxin + Oxygen + 2 H+ <=> Oleoyl-[acyl-carrier protein] + 2 Oxidized ferredoxin + 2 H2O (R03370, EC 1.14.19.2). Catalysed by acyl-[acyl-carrier protein] desaturase: desA (BN43_20267); acyl-[acyl-carrier protein] desaturase: desA (BN43_30150).
  Links Stearoyl-CoA and Oleoyl-CoA. Stearoyl-CoA + NADPH + H+ + Oxygen <=> Oleoyl-CoA + NADP+ + 2 H2O (R12048, EC 1.14.19.-). Catalysed by NADPH-dependent stearoyl-CoA 9-desaturase: desA (BN43_60239); stearoyl-CoA 9-desaturase NADPH oxidoreductase: BN43_60240.
